One subsystem of cl2-2b_transposed_filled_constrained (YahyaFarooqi/AntiGEM), a genome-scale metabolic model of Bacillus subtilis subsp. subtilis str. 168: 28 reactions and 20 genes.
The model file names no subsystems; reactions are grouped by the subsystem or pathway that their identifiers have in BiGG, VMH, KEGG or MetaCyc, so a group may be only a fragment of its pathway.

1. Adenylate kinase, EC 2.7.4.3
   AMP + ATP -> 2 ADP  (cytosol)
   Genes: adk

2. Deoxyadenylate kinase, EC 2.7.4.11, 2.7.4.13, 2.7.4.3
   ATP + DAMP -> ADP + DADP  (cytosol)
   Genes: adk Closed in the default model.

3. ATP:cytidine 5'-phosphotransferase, EC 2.7.1.48, 2.7.1.213
   ATP + Cytidine -> ADP + CMP + H+  (cytosol)
   Genes: udk

4. Cytidylate kinase (CMP), EC 2.7.4.25, 2.7.4.14
   ATP + CMP -> ADP + CDP  (cytosol)
   Genes: cmk

5. Nucleoside-diphosphate kinase (ATP:CDP), EC 2.7.4.6
   ATP + CDP -> ADP + CTP  (cytosol)
   Genes: ndk

6. Ribonucleoside-diphosphate reductase (CDP), EC 1.17.4.1
   CDP + Reduced thioredoxin -> DCDP + H2O + Oxidized thioredoxin  (cytosol)
   Genes: nrdE and nrdF and nrdI

7. Nucleoside-diphosphate kinase (ATP:dCDP), EC 2.7.4.6
   ATP + DCDP -> ADP + DCTP  (cytosol)
   Genes: ndk

8. Deoxyguanylate kinase (dGMP:ATP), EC 2.7.4.13, 2.7.4.12, 2.7.4.8
   ATP + DGMP -> ADP + DGDP  (cytosol)
   Genes: gmk

9. Nucleoside-diphosphate kinase (ATP:dGDP), EC 2.7.4.6
   ATP + DGDP -> ADP + DGTP  (cytosol)
   Genes: ndk

10. Guanylate kinase (GMP:ATP), EC 2.7.4.8
   ATP + GMP -> ADP + GDP  (cytosol)
   Genes: gmk

11. Deoxyuridine kinase (ATP:Deoxyuridine), EC 2.7.1.145, 2.7.1.21
   ATP + Deoxyuridine -> ADP + DUMP + H+  (cytosol)
   Genes: tdk Closed in the default model.

12. Thymidylate synthase, EC 2.1.1.45
   DUMP + 5,10-Methylenetetrahydrofolate -> 7,8-Dihydrofolate + DTMP  (cytosol)
   Genes: thyA or thyB

13. DTMP kinase, EC 2.7.4.13, 2.7.4.12, 2.7.4.9
   ATP + DTMP -> ADP + DTDP  (cytosol)
   Genes: tmk

14. Nucleoside-diphosphate kinase (ATP:dTDP), EC 2.7.4.6
   ATP + DTDP -> ADP + DTTP  (cytosol)
   Genes: ndk

15. 5'-nucleotidase (dTMP), EC 3.1.3.35, 3.1.3.89, 3.1.3.5
   DTMP + H2O -> Phosphate + Thymidine  (cytosol)
   Genes: yfkN

16. Thymidine phosphorylase, EC 2.4.2.4, 2.4.2.2
   Phosphate + Thymidine -> 2-Deoxy-D-ribose 1-phosphate + Thymine  (cytosol)
   Genes: pdp

17. Purine-nucleoside phosphorylase (Deoxyadenosine), EC 2.4.2.1
   2-Deoxy-D-ribose 1-phosphate + Adenine -> Deoxyadenosine + Phosphate  (cytosol)
   Genes: deoD or pupG

18. Purine-nucleoside phosphorylase (Deoxyguanosine), EC 2.4.2.1, 2.4.2.4
   2-Deoxy-D-ribose 1-phosphate + Guanine -> Deoxyguanosine + Phosphate  (cytosol)
   Genes: deoD or pupG

19. Guanine phosphoribosyltransferase, EC 2.4.2.8, 2.4.2.7, 2.4.2.22
   GMP + Diphosphate -> Guanine + 5-Phospho-alpha-D-ribose 1-diphosphate  (cytosol)
   Genes: hprT

20. Nucleoside-diphosphate kinase (ATP:GDP), EC 2.7.4.6
   ATP + GDP -> ADP + GTP  (cytosol)
   Genes: ndk

21. Nucleoside-diphosphate kinase (ATP:UDP), EC 2.7.4.6
   ATP + UDP -> ADP + UTP  (cytosol)
   Genes: ndk

22. Nicotinate-nucleotide adenylyltransferase, EC 2.7.7.18, 2.7.7.1
   ATP + H+ + Nicotinate D-ribonucleotide -> Deamino-NAD+ + Diphosphate  (cytosol)
   Genes: nadD

23. Ribonucleoside-diphosphate reductase (UDP), EC 1.17.4.1
   Reduced thioredoxin + UDP -> DUDP + H2O + Oxidized thioredoxin  (cytosol)
   Genes: nrdE and nrdF and nrdI

24. Uridine kinase  ATPUridine, EC 2.7.1.48, 2.7.1.213
   ATP + Uridine -> ADP + H+ + UMP  (cytosol)
   Genes: udk Closed in the default model.

25. UMP kinase, EC 2.7.4.4, 2.7.4.22, 2.7.4.14
   ATP + UMP -> ADP + UDP  (cytosol)
   Genes: cmk or pyrH

26. Purine-nucleoside phosphorylase (Adenosine), EC 2.4.2.1
   Adenine + Alpha-D-Ribose 1-phosphate -> Adenosine + Phosphate  (cytosol)
   Genes: pupG or deoD

27. Adenosine kinase, EC 2.7.1.74, 2.7.1.20
   Adenosine + ATP -> ADP + AMP + H+  (cytosol)
   Genes: dck Closed in the default model.

28. Ribonucleoside-diphosphate reductase (ADP), EC 1.17.4.1
   ADP + Reduced thioredoxin -> DADP + H2O + Oxidized thioredoxin  (cytosol)
   Genes: nrdE and nrdF and nrdI

Genes: dck, adk, udk, cmk, gmk, tmk, tdk, hprT, ndk, nadD, nrdE, nrdF, nrdI, pdp, thyA, thyB, yfkN, pyrH, pupG, deoD

Subsystem: Nucleotide Salvage Pathway